AGORA 1.03 Prevotella oralis ATCC 33269: Glycerophospholipid metabolism
Organism: Prevotella oralis ATCC 33269
118 reactions and 17 genes.

reaction | equation | compartment | EC | gene rule | PMID
1-tetradecanoyl-sn-glycerol 3-phosphate O-acyltransferase (n-C12:0) | 1-acyl-sn-glycerol 3-phosphate(2-) + Dodecanoyl-ACP (n-C12:0ACP) → acyl carrier protein + 1,2-didodecanoyl-sn-glycerol 3-phosphate | cytosol | 2.3.1.51 | g.3533.peg.1425 | -
2-methylbutanoyl-CoA[acyl-carrier-protein] transferase | 2-methylbutanoyl-CoA(4-) + acyl carrier protein ⇌ 2-methylbutanoyl-ACP,2-methylbutyryl-ACP + CoA | cytosol | - | g.3533.peg.1797 | -
14-methyl-hexa-decanoyl-ACP[acyl-carrier-protein] transferase | 14-methyl-hexa-decanoyl-ACP + CoA ⇌ acyl carrier protein + fa12coa,Anteiso-C17:0 CoA Anteisoheptadecanoyl-CoA | cytosol | - | g.3533.peg.1797 | -
12-methyl-tetra-decanoyl-ACP[acyl-carrier-protein] transferase | 12-methyl-tetra-decanoyl-ACP + CoA ⇌ acyl carrier protein + fa4coa,Anteiso-C15:0 CoA Anteisopentadecanoyl-CoA | cytosol | - | g.3533.peg.1797 | -
2-methylpropionyl-CoA[acyl-carrier-protein] transferase | acyl carrier protein + isobutyryl-CoA(4-) ⇌ 2-methylpropionyl-ACP,isobutyryl-ACP + CoA | cytosol | - | g.3533.peg.1797 | -
14-methyl-pentadecanoyl-ACP[acyl-carrier-protein] transferase | 14-methyl-pentadecanoyl-ACP + CoA ⇌ acyl carrier protein + fa6coa,Iso-C16:0 CoA Isohexadecanoyl-CoA | cytosol | - | g.3533.peg.1797 | -
15-methyl-hexa-decanoyl-ACP[acyl-carrier-protein] transferase | 15-methyl-hexa-decanoyl-ACP + CoA ⇌ acyl carrier protein + fa11coa, Iso-C17:0 CoA Isoheptadecanoyl-CoA | cytosol | - | g.3533.peg.1797 | -
13-methyl-tetra-decanoyl-ACP[acyl-carrier-protein] transferase | 13-methyl-tetra-decanoyl-ACP + CoA ⇌ acyl carrier protein + fa3coa,Iso-C15:0 CoA Isopentadecanoyl-CoA | cytosol | - | g.3533.peg.1797 | -
12-methyl-tridecanoyl-ACP[acyl-carrier-protein] transferase | 12-methyl-tridecanoyl-ACP + CoA ⇌ acyl carrier protein + fa1coa,Iso-C14:0 CoA Isotetradecanoyl-CoA | cytosol | - | g.3533.peg.1797 | -
3-methylbutanoyl-CoA[acyl-carrier-protein] transferase | acyl carrier protein + Isovaleryl-CoA ⇌ 3-methylbutanoyl-ACP,isovaleryl-ACP + CoA | cytosol | - | g.3533.peg.1797 | -
hexadecanoyl-ACP[acyl-carrier-protein] transferase | CoA + Palmitoyl-ACP (n-C16:0ACP) ⇌ acyl carrier protein + Palmitoyl-CoA (n-C16:0CoA) | cytosol | - | g.3533.peg.1797 | -
stearyl-ACP[acyl-carrier-protein] transferase | CoA + Octadecanoyl-ACP (n-C18:0ACP) ⇌ acyl carrier protein + Stearoyl-CoA (n-C18:0CoA) | cytosol | - | g.3533.peg.1797 | -
tetradecanoyl-ACP[acyl-carrier-protein] transferase | CoA + Myristoyl-ACP (n-C14:0ACP) ⇌ acyl carrier protein + Tetradecanoyl-CoA (n-C14:0CoA) | cytosol | - | g.3533.peg.1797 | -
myristoyl-1-acylglycerol-3-phosphate O-acyltransferase | 1-tetradecanoyl-sn-glycerol 3-phosphate + Tetradecanoyl-CoA (n-C14:0CoA) → CoA + 1,2-ditetradecanoyl-sn-glycerol 3-phosphate | cytosol | - | g.3533.peg.1425 | -
CDP-diacylglycerol synthetase (n-C14:0) | CTP + H+ + 1,2-ditetradecanoyl-sn-glycerol 3-phosphate → CDP-1,2-ditetradecanoylglycerol + Diphosphate | cytosol | 2.7.7.41 | g.3533.peg.2209 | -
Phosphatidylglycerol synthase (n-C14:0) | CDP-1,2-ditetradecanoylglycerol + Glycerol 3-phosphate → CMP + H+ + Phosphatidylglycerophosphate (ditetradecanoyl, n-C14:0) | cytosol | - | g.3533.peg.1722 | -
phosphatidylglycerol phosphate phosphatase (n-C14:0) | H2O + Phosphatidylglycerophosphate (ditetradecanoyl, n-C14:0) → Phosphatidylglycerol (ditetradecanoyl, n-C14:0) + phosphate | cytosol | - | g.3533.peg.1393 | -
myristoyl-cardiolipin synthase | 2 Phosphatidylglycerol (ditetradecanoyl, n-C14:0) ⇌ cardiolipin (tetratetradecanoyl, n-C14:0) + Glycerol | cytosol | - | g.3533.peg.700 or g.3533.peg.2372 | -
palmitoyl-cardiolipin synthase | 2 Phosphatidylglycerol (dihexadecanoyl, n-C16:0) ⇌ cardiolipin (tetrahexadecanoyl, n-C16:0) + Glycerol | cytosol | - | g.3533.peg.2372 or g.3533.peg.700 | -
stearoyl-cardiolipin synthase | 2 Phosphatidylglycerol (dioctadecanoyl, n-C18:0) ⇌ cardiolipin (tetraoctadecanoyl, n-C18:0) + Glycerol | cytosol | - | g.3533.peg.2372 or g.3533.peg.700 | -
anteisopentadecanoyl-cardiolipin synthase | 2 Phosphatidylglycerol (12-methyl-tetradecanoyl, anteiso-C15) ⇌ cardiolipin (12-methyl-tetradecanoyl, anteiso-C15) + Glycerol | cytosol | - | g.3533.peg.2372 or g.3533.peg.700 | -
anteisoheptadecanoyl-cardiolipin synthase | 2 Phosphatidylglycerol (14-methyl-hexadecanoyl, anteiso-C17) ⇌ cardiolipin (14-methyl-hexadecanoyl, anteiso-C17) + Glycerol | cytosol | - | g.3533.peg.700 or g.3533.peg.2372 | -
isotetradecanoyl-cardiolipin synthase | 2 Phosphatidylglycerol (12-methyltridecanoyl, iso-C14) ⇌ cardiolipin (12-methyl-tridecanoyl, iso-C14) + Glycerol | cytosol | - | g.3533.peg.700 or g.3533.peg.2372 | -
isopentadecanoyl-cardiolipin synthase | 2 Phosphatidylglycerol (13-methyltetradecanoyl, iso-C15) ⇌ cardiolipin (13-methyl-tetradecanoyl, iso-C15) + Glycerol | cytosol | - | g.3533.peg.2372 or g.3533.peg.700 | -
isohexadecanoyl-cardiolipin synthase | 2 Phosphatidylglycerol (14-methylpentadecanoyl, iso-C16) ⇌ cardiolipin (14-methyl-pentadecanoyl, iso-C16) + Glycerol | cytosol | - | g.3533.peg.700 or g.3533.peg.2372 | -
isoheptadecanoyl-cardiolipin synthase | 2 Phosphatidylglycerol (15-methyl-hexadecanoyl, iso-C17) ⇌ cardiolipin (15-methyl-hexadecanoyl, iso-C17) + Glycerol | cytosol | - | g.3533.peg.700 or g.3533.peg.2372 | -
Glycerol Kinase | ATP + Glycerol → ADP + Glycerol 3-phosphate + H+ | cytosol | 2.7.1.30 | g.3533.peg.2249 | -
glycerol-3-phosphate acyltransferase (C14:0) | Glycerol 3-phosphate + Myristoyl-ACP (n-C14:0ACP) → 1-tetradecanoyl-sn-glycerol 3-phosphate + acyl carrier protein | cytosol | 2.3.1.15 | - | -
1-tetradecanoyl-sn-glycerol 3-phosphate O-acyltransferase (n-C14:0) | 1-tetradecanoyl-sn-glycerol 3-phosphate + Myristoyl-ACP (n-C14:0ACP) → acyl carrier protein + 1,2-ditetradecanoyl-sn-glycerol 3-phosphate | cytosol | 2.3.1.51 | g.3533.peg.1425 | -
glycerol-3-phosphate acyltransferase (C18:0) | Glycerol 3-phosphate + Octadecanoyl-ACP (n-C18:0ACP) → 1-octadecanoyl-sn-glycerol 3-phosphate + acyl carrier protein | cytosol | 2.3.1.15 | - | -
stearoyl-1-acylglycerol-3-phosphate O-acyltransferase | 1-octadecanoyl-sn-glycerol 3-phosphate + Stearoyl-CoA (n-C18:0CoA) → CoA + 1,2-dioctadecanoyl-sn-glycerol 3-phosphate | cytosol | - | g.3533.peg.1425 | -
CDP-diacylglycerol synthetase (n-C18:0) | CTP + H+ + 1,2-dioctadecanoyl-sn-glycerol 3-phosphate → CDP-1,2-dioctadecanoylglycerol + Diphosphate | cytosol | 2.7.7.41 | g.3533.peg.2209 | -
Phosphatidylglycerol synthase (n-C18:0) | CDP-1,2-dioctadecanoylglycerol + Glycerol 3-phosphate → CMP + H+ + Phosphatidylglycerophosphate (dioctadecanoyl, n-C18:0) | cytosol | 2.7.8.5 | g.3533.peg.1722 | -
phosphatidylglycerol phosphate phosphatase (n-C18:0) | H2O + Phosphatidylglycerophosphate (dioctadecanoyl, n-C18:0) → Phosphatidylglycerol (dioctadecanoyl, n-C18:0) + phosphate | cytosol | 3.1.3.27 | g.3533.peg.1393 | -
Phosphatidylserine syntase (n-C18:0) | CDP-1,2-dioctadecanoylglycerol + L-serine → CMP + H+ + phosphatidylserine (dioctadecanoyl, n-C18:0) | cytosol | 2.7.8.8 | g.3533.peg.199 | -
Phosphatidylserine decarboxylase (n-C18:0) | H+ + phosphatidylserine (dioctadecanoyl, n-C18:0) → CO2 + phosphatidylethanolamine (dioctadecanoyl, n-C18:0) | cytosol | 4.1.1.65 | g.3533.peg.276 | -
1-octadecanoyl-sn-glycerol 3-phosphate O-acyltransferase (n-C18:0) | 1-octadecanoyl-sn-glycerol 3-phosphate + Octadecanoyl-ACP (n-C18:0ACP) → acyl carrier protein + 1,2-dioctadecanoyl-sn-glycerol 3-phosphate | cytosol | 2.3.1.51 | g.3533.peg.1425 | -
anteisoheptadecanoyl-glycerol-3-phosphate O-acyltransferase | fa12coa,Anteiso-C17:0 CoA Anteisoheptadecanoyl-CoA + Glycerol 3-phosphate → 1-anteisoheptadecanoyl-sn-glycerol 3-phosphate (14-methyl-hexadecanoyl, anteiso-C17) + CoA | cytosol | - | unknown gene | -
anteisoheptadecanoyl-1-acylglycerol-3-phosphate O-acyltransferase | 1-anteisoheptadecanoyl-sn-glycerol 3-phosphate (14-methyl-hexadecanoyl, anteiso-C17) + fa12coa,Anteiso-C17:0 CoA Anteisoheptadecanoyl-CoA → CoA + 1,2-dianteisoheptadecanoyl-sn-glycerol 3-phosphate (14-methyl-hexadecanoyl, anteiso-C17) | cytosol | - | g.3533.peg.1425 | -
anteisoheptadecanoyl-phosphatidate cytidylyltransferase | CTP + H+ + 1,2-dianteisoheptadecanoyl-sn-glycerol 3-phosphate (14-methyl-hexadecanoyl, anteiso-C17) → CDP-1,2-dianteisoheptadecanoylglycerol (14-methyl-hexadecanoyl, anteiso-C17) + Diphosphate | cytosol | - | g.3533.peg.2209 | -
anteisoheptadecanoyl-CDPdiacylglycerolsn-glycerol-3-phosphate 3-phosphatidyltransferase | CDP-1,2-dianteisoheptadecanoylglycerol (14-methyl-hexadecanoyl, anteiso-C17) + Glycerol 3-phosphate → CMP + H+ + Phosphatidylglycerophosphate (14-methyl-hexadecanoyl, anteiso-C17) | cytosol | - | g.3533.peg.1722 | -
anteisoheptadecanoyl-Phosphatidylglycerophosphate phosphohydrolase | H2O + Phosphatidylglycerophosphate (14-methyl-hexadecanoyl, anteiso-C17) → Phosphatidylglycerol (14-methyl-hexadecanoyl, anteiso-C17) + phosphate | cytosol | - | g.3533.peg.1393 | -
anteisoheptadecanoyl-CDPdiacylglycerol-serine O-phosphatidyltransferase | CDP-1,2-dianteisoheptadecanoylglycerol (14-methyl-hexadecanoyl, anteiso-C17) + L-serine → CMP + H+ + Phosphatidylserine (14-methyl-hexadecanoyl, anteiso-C17) | cytosol | - | g.3533.peg.199 | -
anteisoheptadecanoyl-phosphatidylserine decarboxylase | H+ + Phosphatidylserine (14-methyl-hexadecanoyl, anteiso-C17) → CO2 + Phosphatidylethanolamine (14-methyl-hexadecanoyl, anteiso-C17) | cytosol | - | g.3533.peg.276 | -
isoheptadecanoyl-glycerol-3-phosphate O-acyltransferase | Glycerol 3-phosphate + fa11coa, Iso-C17:0 CoA Isoheptadecanoyl-CoA → 1-isoheptadecanoyl-sn-glycerol 3-phosphate (15-methyl-hexadecanoyl, iso-C17) + CoA | cytosol | - | unknown gene | -
isoheptadecanoyl-1-acylglycerol-3-phosphate O-acyltransferase | 1-isoheptadecanoyl-sn-glycerol 3-phosphate (15-methyl-hexadecanoyl, iso-C17) + fa11coa, Iso-C17:0 CoA Isoheptadecanoyl-CoA → CoA + 1,2-diisoheptadecanoyl-sn-glycerol 3-phosphate (15-methyl-hexadecanoyl, iso-C17) | cytosol | - | g.3533.peg.1425 | -
isoheptadecanoyl-phosphatidate cytidylyltransferase | CTP + H+ + 1,2-diisoheptadecanoyl-sn-glycerol 3-phosphate (15-methyl-hexadecanoyl, iso-C17) → CDP-1,2-diisoheptadecanoylglycerol (15-methyl-hexadecanoyl, iso-C17) + Diphosphate | cytosol | - | g.3533.peg.2209 | -
isoheptadecanoyl-CDPdiacylglycerolsn-glycerol-3-phosphate 3-phosphatidyltransferase | CDP-1,2-diisoheptadecanoylglycerol (15-methyl-hexadecanoyl, iso-C17) + Glycerol 3-phosphate → CMP + H+ + Phosphatidylglycerophosphate (15-methyl-hexadecanoyl, iso-C17) | cytosol | - | g.3533.peg.1722 | -
isoheptadecanoyl-Phosphatidylglycerophosphate phosphohydrolase | H2O + Phosphatidylglycerophosphate (15-methyl-hexadecanoyl, iso-C17) → Phosphatidylglycerol (15-methyl-hexadecanoyl, iso-C17) + phosphate | cytosol | - | g.3533.peg.1393 | -
isoheptadecanoyl-CDPdiacylglycerol-serine O-phosphatidyltransferase | CDP-1,2-diisoheptadecanoylglycerol (15-methyl-hexadecanoyl, iso-C17) + L-serine → CMP + H+ + Phosphatidylserine (15-methyl-hexadecanoyl, iso-C17) | cytosol | - | g.3533.peg.199 | -
isoheptadecanoyl-phosphatidylserine decarboxylase | H+ + Phosphatidylserine (15-methyl-hexadecanoyl, iso-C17) → CO2 + Phosphatidylethanolamine (15-methyl-hexadecanoyl, iso-C17) | cytosol | - | g.3533.peg.276 | -
Glycerol-3-Phosphate Dehydrogenase (NAD) | Glycerol 3-phosphate + NAD+ ⇌ Dihydroxyacetone phosphate + H+ + NADH | cytosol | 1.1.1.8, 1.1.1.94 | g.3533.peg.2106 or g.3533.peg.2106 | -
Alkaline Phosphatase | Dihydroxyacetone phosphate + H2O → glycerone + phosphate | cytosol | 3.1.3, 3.1.3.1, 3.1.3.2 | g.3533.peg.125 or g.3533.peg.2070 or g.3533.peg.411 | -
glycerol-3-phosphate dehydrogenase (NADP) | Glycerol 3-phosphate + NADP+ ⇌ Dihydroxyacetone phosphate + H+ + NADPH | cytosol | 1.1.1.94 | g.3533.peg.2106 or g.3533.peg.2106 | -
glycerol-3-phosphate dehydrogenase (ubiquinone-8) | Glycerol 3-phosphate + Ubiquinone-8 → Dihydroxyacetone phosphate + Ubiquinol-8 | cytosol | - | unknown gene and g.3533.peg.2296 | -
glycerol-3-phosphate dehydrogenase (menaquinone-8) | Glycerol 3-phosphate + Menaquinone 8 → Dihydroxyacetone phosphate + Menaquinol 8 | cytosol | - | g.3533.peg.2296 and unknown gene | -
glycerol-3-phosphate dehydrogenase (demethylmenaquinone-8) | 2-Demethylmenaquinone 8 + Glycerol 3-phosphate → 2-Demethylmenaquinol 8 + Dihydroxyacetone phosphate | cytosol | 1.1.99.5 | g.3533.peg.2296 and unknown gene | -
glycerol 3 phosphate dehydrogenase FAD irreversible | FAD + Glycerol 3-phosphate → Dihydroxyacetone phosphate + FADH2 | cytosol | - | g.3533.peg.2296 | -
Phosphatidylglycerol synthase (n-C12:0) | CDP-1,2-didodecanoylglycerol + Glycerol 3-phosphate → CMP + H+ + Phosphatidylglycerophosphate (didodecanoyl, n-C12:0) | cytosol | 2.7.8.5 | g.3533.peg.1722 | -
phosphatidylglycerol phosphate phosphatase (n-C14:0) | H2O + Phosphatidylglycerophosphate (didodecanoyl, n-C12:0) → Phosphatidylglycerol (didodecanoyl, n-C12:0) + phosphate | cytosol | 3.1.3.27 | g.3533.peg.1393 | -
Phosphatidylglycerol synthase (n-C14:1) | CDP-1,2-ditetradec-7-enoylglycerol + Glycerol 3-phosphate → CMP + H+ + Phosphatidylglycerophosphate (ditetradec-7-enoyl, n-C14:1) | cytosol | - | g.3533.peg.1722 | -
phosphatidylglycerol phosphate phosphatase (n-C14:1) | H2O + Phosphatidylglycerophosphate (ditetradec-7-enoyl, n-C14:1) → Phosphatidylglycerol (ditetradec-7-enoyl, n-C14:1) + phosphate | cytosol | - | g.3533.peg.1393 | -
Phosphatidylglycerol synthase (n-C16:0) | CDP-1,2-dihexadecanoylglycerol + Glycerol 3-phosphate → CMP + H+ + Phosphatidylglycerophosphate (dihexadecanoyl, n-C16:0) | cytosol | 2.7.8.5 | g.3533.peg.1722 | -
phosphatidylglycerol phosphate phosphatase (n-C16:0) | H2O + Phosphatidylglycerophosphate (dihexadecanoyl, n-C16:0) → Phosphatidylglycerol (dihexadecanoyl, n-C16:0) + phosphate | cytosol | 3.1.3.27 | g.3533.peg.1393 | -
Phosphatidylglycerol synthase (n-C16:1) | CDP-1,2-dihexadec-9-enoylglycerol + Glycerol 3-phosphate → CMP + H+ + Phosphatidylglycerophosphate (dihexadec-9-enoyl, n-C16:1) | cytosol | 2.7.8.5 | g.3533.peg.1722 | -
phosphatidylglycerol phosphate phosphatase (n-C16:1) | H2O + Phosphatidylglycerophosphate (dihexadec-9-enoyl, n-C16:1) → Phosphatidylglycerol (dihexadec-9-enoyl, n-C16:1) + phosphate | cytosol | 3.1.3.27 | g.3533.peg.1393 | -
Phosphatidylglycerol synthase (n-C18:1) | CDP-1,2-dioctadec-11-enoylglycerol + Glycerol 3-phosphate → CMP + H+ + Phosphatidylglycerophosphate (dioctadec-11-enoyl, n-C18:1) | cytosol | 2.7.8.5 | g.3533.peg.1722 | -
phosphatidylglycerol phosphate phosphatase (n-C18:1) | H2O + Phosphatidylglycerophosphate (dioctadec-11-enoyl, n-C18:1) → Phosphatidylglycerol (dioctadec-11-enoyl, n-C18:1) + phosphate | cytosol | 3.1.3.27 | g.3533.peg.1393 | -
anteisopentadecanoyl-CDPdiacylglycerolsn-glycerol-3-phosphate 3-phosphatidyltransferase | CDP-1,2-dianteisopentadecanoylglycerol (12-methyl-tetradecanoyl, anteiso-C15) + Glycerol 3-phosphate → CMP + H+ + Phosphatidylglycerophosphate (12-methyl-tetradecanoyl, anteiso-C15) | cytosol | - | g.3533.peg.1722 | -
anteisopentadecanoyl-Phosphatidylglycerophosphate phosphohydrolase | H2O + Phosphatidylglycerophosphate (12-methyl-tetradecanoyl, anteiso-C15) → Phosphatidylglycerol (12-methyl-tetradecanoyl, anteiso-C15) + phosphate | cytosol | - | g.3533.peg.1393 | -
isotetradecanoyl-CDPdiacylglycerolsn-glycerol-3-phosphate 3-phosphatidyltransferase | CDP-1,2-diisotetradecanoylglycerol (12-methyl-tridecanoyl, iso-C14) + Glycerol 3-phosphate → CMP + H+ + Phosphatidylglycerophosphate (12-methyltridecanoyl, iso-C14) | cytosol | - | g.3533.peg.1722 | -
isotetradecanoyl-Phosphatidylglycerophosphate phosphohydrolase | H2O + Phosphatidylglycerophosphate (12-methyltridecanoyl, iso-C14) → Phosphatidylglycerol (12-methyltridecanoyl, iso-C14) + phosphate | cytosol | - | g.3533.peg.1393 | -
isopentadecanoyl-CDPdiacylglycerolsn-glycerol-3-phosphate 3-phosphatidyltransferase | CDP-1,2-diisopentadecanoylglycerol (13-methyl-tetradecanoyl, iso-C15) + Glycerol 3-phosphate → CMP + H+ + Phosphatidylglycerophosphate (13-methyltetradecanoyl, iso-C15) | cytosol | - | g.3533.peg.1722 | -
isopentadecanoyl-Phosphatidylglycerophosphate phosphohydrolase | H2O + Phosphatidylglycerophosphate (13-methyltetradecanoyl, iso-C15) → Phosphatidylglycerol (13-methyltetradecanoyl, iso-C15) + phosphate | cytosol | - | g.3533.peg.1393 | -
isohexadecanoyl-CDPdiacylglycerolsn-glycerol-3-phosphate 3-phosphatidyltransferase | CDP-1,2-diisohexadecanoylglycerol (14-methyl-pentadecanoyl, iso-C16) + Glycerol 3-phosphate → CMP + H+ + Phosphatidylglycerophosphate (14-methylpentadecanoyl, iso-C16) | cytosol | - | g.3533.peg.1722 | -
isohexadecanoyl-Phosphatidylglycerophosphate phosphohydrolase | H2O + Phosphatidylglycerophosphate (14-methylpentadecanoyl, iso-C16) → Phosphatidylglycerol (14-methylpentadecanoyl, iso-C16) + phosphate | cytosol | - | g.3533.peg.1393 | -
Phosphatidylserine syntase (n-C14:0) | CDP-1,2-ditetradecanoylglycerol + L-serine → CMP + H+ + phosphatidylserine (ditetradecanoyl, n-C14:0) | cytosol | - | g.3533.peg.199 | -
Phosphatidylserine decarboxylase (n-C14:0) | H+ + phosphatidylserine (ditetradecanoyl, n-C14:0) → CO2 + phosphatidylethanolamine (ditetradecanoyl, n-C14:0) | cytosol | - | g.3533.peg.276 | -
palmitoyl-1-acylglycerol-3-phosphate O-acyltransferase | 1-hexadecanoyl-sn-glycerol 3-phosphate + Palmitoyl-CoA (n-C16:0CoA) → CoA + 1,2-dihexadecanoyl-sn-glycerol 3-phosphate | cytosol | - | g.3533.peg.1425 | -
CDP-diacylglycerol synthetase (n-C16:0) | CTP + H+ + 1,2-dihexadecanoyl-sn-glycerol 3-phosphate → CDP-1,2-dihexadecanoylglycerol + Diphosphate | cytosol | 2.7.7.41 | g.3533.peg.2209 | -
Phosphatidylserine syntase (n-C16:0) | CDP-1,2-dihexadecanoylglycerol + L-serine → CMP + H+ + phosphatidylserine (dihexadecanoyl, n-C16:0) | cytosol | 2.7.8.8 | g.3533.peg.199 | -
Phosphatidylserine decarboxylase (n-C16:0) | H+ + phosphatidylserine (dihexadecanoyl, n-C16:0) → CO2 + phosphatidylethanolamine (dihexadecanoyl, n-C16:0) | cytosol | 4.1.1.65 | g.3533.peg.276 | -
isotetradecanoyl-1-acylglycerol-3-phosphate O-acyltransferase | 1-isotetradecanoyl-sn-glycerol 3-phosphate (12-methyl-tridecanoyl, iso-C14) + fa1coa,Iso-C14:0 CoA Isotetradecanoyl-CoA → CoA + H+ + 1,2-diisotetradecanoyl-sn-glycerol 3-phosphate (12-methyl-tridecanoyl, iso-C14) | cytosol | - | g.3533.peg.1425 | -
isotetradecanoyl-phosphatidate cytidylyltransferase | CTP + H+ + 1,2-diisotetradecanoyl-sn-glycerol 3-phosphate (12-methyl-tridecanoyl, iso-C14) → CDP-1,2-diisotetradecanoylglycerol (12-methyl-tridecanoyl, iso-C14) + Diphosphate | cytosol | - | g.3533.peg.2209 | -
isotetradecanoyl-CDPdiacylglycerol-serine O-phosphatidyltransferase | CDP-1,2-diisotetradecanoylglycerol (12-methyl-tridecanoyl, iso-C14) + L-serine → CMP + H+ + Phosphatidylserine (12-methyl-tridecanoyl, iso-C14) | cytosol | - | g.3533.peg.199 | -
isotetradecanoyl-phosphatidylserine decarboxylase | H+ + Phosphatidylserine (12-methyl-tridecanoyl, iso-C14) → CO2 + Phosphatidylethanolamine (12-methyl-tridecanoyl, iso-C14) | cytosol | - | g.3533.peg.276 | -
isopentadecanoyl-1-acylglycerol-3-phosphate O-acyltransferase | 1-isopentadecanoyl-sn-glycerol 3-phosphate (13-methyl-tetradecanoyl, iso-C15) + fa3coa,Iso-C15:0 CoA Isopentadecanoyl-CoA → CoA + H+ + 1,2-diisopentadecanoyl-sn-glycerol 3-phosphate (13-methyl-tetradecanoyl, iso-C15) | cytosol | - | g.3533.peg.1425 | -
isopentadecanoyl-phosphatidate cytidylyltransferase | CTP + H+ + 1,2-diisopentadecanoyl-sn-glycerol 3-phosphate (13-methyl-tetradecanoyl, iso-C15) → CDP-1,2-diisopentadecanoylglycerol (13-methyl-tetradecanoyl, iso-C15) + Diphosphate | cytosol | - | g.3533.peg.2209 | -
isopentadecanoyl-CDPdiacylglycerol-serine O-phosphatidyltransferase | CDP-1,2-diisopentadecanoylglycerol (13-methyl-tetradecanoyl, iso-C15) + L-serine → CMP + H+ + Phosphatidylserine (13-methyl-tetradecanoyl, iso-C15) | cytosol | - | g.3533.peg.199 | -
isopentadecanoyl-phosphatidylserine decarboxylase | H+ + Phosphatidylserine (13-methyl-tetradecanoyl, iso-C15) → CO2 + Phosphatidylethanolamine (13-methyl-tetradecanoyl, iso-C15) | cytosol | - | g.3533.peg.276 | -
isohexadecanoyl-1-acylglycerol-3-phosphate O-acyltransferase | 1-isohexadecanoyl-sn-glycerol 3-phosphate (14-methyl-pentadecanoyl, iso-C16) + fa6coa,Iso-C16:0 CoA Isohexadecanoyl-CoA → CoA + H+ + 1,2-diisohexadecanoyl-sn-glycerol 3-phosphate (14-methyl-pentadecanoyl, iso-C16) | cytosol | - | g.3533.peg.1425 | -
isohexadecanoyl-phosphatidate cytidylyltransferase | CTP + H+ + 1,2-diisohexadecanoyl-sn-glycerol 3-phosphate (14-methyl-pentadecanoyl, iso-C16) → CDP-1,2-diisohexadecanoylglycerol (14-methyl-pentadecanoyl, iso-C16) + Diphosphate | cytosol | - | g.3533.peg.2209 | -
isohexadecanoyl-CDPdiacylglycerol-serine O-phosphatidyltransferase | CDP-1,2-diisohexadecanoylglycerol (14-methyl-pentadecanoyl, iso-C16) + L-serine → CMP + H+ + Phosphatidylserine (14-methyl-pentadecanoyl, iso-C16) | cytosol | - | g.3533.peg.199 | -
isohexadecanoyl-phosphatidylserine decarboxylase | H+ + Phosphatidylserine (14-methyl-pentadecanoyl, iso-C16) → CO2 + Phosphatidylethanolamine (14-methyl-pentadecanoyl, iso-C16) | cytosol | - | g.3533.peg.276 | -
anteisopentadecanoyl-1-acylglycerol-3-phosphate O-acyltransferase | 1-anteisopentadecanoyl-sn-glycerol 3-phosphate (12-methyl-tetradecanoyl, anteiso-C15) + fa4coa,Anteiso-C15:0 CoA Anteisopentadecanoyl-CoA → CoA + H+ + 1,2-dianteisopentadecanoyl-sn-glycerol 3-phosphate (12-methyl-tetradecanoyl, anteiso-C15) | cytosol | - | g.3533.peg.1425 | -
anteisopentadecanoyl-phosphatidate cytidylyltransferase | CTP + H+ + 1,2-dianteisopentadecanoyl-sn-glycerol 3-phosphate (12-methyl-tetradecanoyl, anteiso-C15) → CDP-1,2-dianteisopentadecanoylglycerol (12-methyl-tetradecanoyl, anteiso-C15) + Diphosphate | cytosol | - | g.3533.peg.2209 | -
anteisopentadecanoyl-CDPdiacylglycerol-serine O-phosphatidyltransferase | CDP-1,2-dianteisopentadecanoylglycerol (12-methyl-tetradecanoyl, anteiso-C15) + L-serine → CMP + H+ + Phosphatidylserine (12-methyl-tetradecanoyl, anteiso-C15) | cytosol | - | g.3533.peg.199 | -
anteisopentadecanoyl-phosphatidylserine decarboxylase | H+ + Phosphatidylserine (12-methyl-tetradecanoyl, anteiso-C15) → CO2 + Phosphatidylethanolamine (12-methyl-tetradecanoyl, anteiso-C15) | cytosol | - | g.3533.peg.276 | -
CDP-diacylglycerol synthetase (n-C12:0) | CTP + H+ + 1,2-didodecanoyl-sn-glycerol 3-phosphate → CDP-1,2-didodecanoylglycerol + Diphosphate | cytosol | 2.7.7.41 | g.3533.peg.2209 | -
Phosphatidylserine syntase (n-C12:0) | CDP-1,2-didodecanoylglycerol + L-serine → CMP + H+ + phosphatidylserine (didodecanoyl, n-C12:0) | cytosol | 2.7.8.8 | g.3533.peg.199 | -
Phosphatidylserine decarboxylase (n-C12:0) | H+ + phosphatidylserine (didodecanoyl, n-C12:0) → CO2 + phosphatidylethanolamine (didodecanoyl, n-C12:0) | cytosol | 4.1.1.65 | g.3533.peg.276 | -
1-tetradec-7-enoyl-sn-glycerol 3-phosphate O-acyltransferase (n-C14:1) | 1-tetradec-7-enoyl-sn-glycerol 3-phosphate + cis-tetradec-7-enoyl-[acyl-carrier protein] (n-C14:1) → acyl carrier protein + 1,2-ditetradec-7-enoyl-sn-glycerol 3-phosphate | cytosol | 2.3.1.51 | g.3533.peg.1425 | -
CDP-diacylglycerol synthetase (n-C14:1) | CTP + H+ + 1,2-ditetradec-7-enoyl-sn-glycerol 3-phosphate → CDP-1,2-ditetradec-7-enoylglycerol + Diphosphate | cytosol | 2.7.7.41 | g.3533.peg.2209 | -
Phosphatidylserine syntase (n-C14:1) | CDP-1,2-ditetradec-7-enoylglycerol + L-serine → CMP + H+ + phosphatidylserine (ditetradec-7-enoyl, n-C14:1) | cytosol | - | g.3533.peg.199 | -
Phosphatidylserine decarboxylase (n-C14:1) | H+ + phosphatidylserine (ditetradec-7-enoyl, n-C14:1) → CO2 + phosphatidylethanolamine (ditetradec-7-enoyl, n-C14:1) | cytosol | - | g.3533.peg.276 | -
1-hexadecanoyl-sn-glycerol 3-phosphate O-acyltransferase (n-C16:0) | 1-hexadecanoyl-sn-glycerol 3-phosphate + Palmitoyl-ACP (n-C16:0ACP) → acyl carrier protein + 1,2-dihexadecanoyl-sn-glycerol 3-phosphate | cytosol | 2.3.1.51 | g.3533.peg.1425 | -
1-hexadec-7-enoyl-sn-glycerol 3-phosphate O-acyltransferase (n-C16:1) | 1-hexadec-9-enoyl-sn-glycerol 3-phosphate + cis-hexadec-9-enoyl-[acyl-carrier protein] (n-C16:1) → acyl carrier protein + 1,2-dihexadec-9-enoyl-sn-glycerol 3-phosphate | cytosol | 2.3.1.51 | g.3533.peg.1425 | -
CDP-diacylglycerol synthetase (n-C16:1) | CTP + H+ + 1,2-dihexadec-9-enoyl-sn-glycerol 3-phosphate → CDP-1,2-dihexadec-9-enoylglycerol + Diphosphate | cytosol | 2.7.7.41 | g.3533.peg.2209 | -
Phosphatidylserine syntase (n-C16:1) | CDP-1,2-dihexadec-9-enoylglycerol + L-serine → CMP + H+ + phosphatidylserine (dihexadec-9-enoyl, n-C16:1) | cytosol | 2.7.8.8 | g.3533.peg.199 | -
Phosphatidylserine decarboxylase (n-C16:1) | H+ + phosphatidylserine (dihexadec-9-enoyl, n-C16:1) → CO2 + phosphatidylethanolamine (dihexadec-9enoyl, n-C16:1) | cytosol | 4.1.1.65 | g.3533.peg.276 | -
1-octadec-7-enoyl-sn-glycerol 3-phosphate O-acyltransferase (n-C18:1) | 1-octadec-11-enoyl-sn-glycerol 3-phosphate + cis-octadec-11-enoyl-[acyl-carrier protein] (n-C18:1) → acyl carrier protein + 1,2-dioctadec-11-enoyl-sn-glycerol 3-phosphate | cytosol | 2.3.1.51 | g.3533.peg.1425 | -
CDP-diacylglycerol synthetase (n-C18:1) | CTP + H+ + 1,2-dioctadec-11-enoyl-sn-glycerol 3-phosphate → CDP-1,2-dioctadec-11-enoylglycerol + Diphosphate | cytosol | 2.7.7.41 | g.3533.peg.2209 | -
Phosphatidylserine syntase (n-C18:1) | CDP-1,2-dioctadec-11-enoylglycerol + L-serine → CMP + H+ + phosphatidylserine (dioctadec-11-enoyl, n-C18:1) | cytosol | 2.7.8.8 | g.3533.peg.199 | -
Phosphatidylserine decarboxylase (n-C18:1) | H+ + phosphatidylserine (dioctadec-11-enoyl, n-C18:1) → CO2 + phosphatidylethanolamine (dioctadec-11-enoyl, n-C18:1) | cytosol | 4.1.1.65 | g.3533.peg.276 | -
Glycerophosphodiester Phosphodiesterase (Glycerophosphocholine) | sn-Glycero-3-phosphocholine + H2O → Choline + Glycerol 3-phosphate + H+ | cytosol | 3.1.4.2, 3.1.4.46 | g.3533.peg.527 | -
Glycerophosphodiester phosphodiesterase (Glycerophosphoethanolamine) | sn-Glycero-3-phosphoethanolamine + H2O → Ethanolamine + Glycerol 3-phosphate + H+ | cytosol | 3.1.4.2, 3.1.4.46 | g.3533.peg.527 | -
Glycerophosphodiester phosphodiesterase (Glycerophosphoglycerol) | Glycerophosphoglycerol + H2O → Glycerol 3-phosphate + Glycerol + H+ | cytosol | 3.1.4.46 | g.3533.peg.527 | -
Phosphoethanolamine Cytidyltransferase | CTP + O-phosphonatoethanaminium(1-) + H+ → CDP-ethanolamine(1-) + Diphosphate | cytosol | 2.7.7.14 | g.3533.peg.293 | -

Genes: g.3533.peg.1797, g.3533.peg.1425, g.3533.peg.125, g.3533.peg.2070, g.3533.peg.411, g.3533.peg.700, g.3533.peg.2372, g.3533.peg.2209, g.3533.peg.2106, g.3533.peg.2296, g.3533.peg.2249, g.3533.peg.527, g.3533.peg.293, g.3533.peg.1393, g.3533.peg.1722, g.3533.peg.276, g.3533.peg.199